Novosphingobium aricivorans DSM 12444 (complicatedZ/CGP): Nucleotide interconversion
Organism: Novosphingobium aromaticivorans DSM 12444
50 reactions and 25 genes.

1. Adenylate Kinase, EC 2.7.4.3
   AMP + ATP <-> 2 ADP  (cytosol)
   Genes: SARO_RS06355

2. Adenylate Cyclase, EC 4.6.1.1
   ATP -> 3,5-cyclic AMP(1-) + Diphosphate  (cytosol)
   Genes: (SARO_RS12005 or SARO_RS07780) or (SARO_RS12005 or SARO_RS07780)

3. ADPribose Diphosphatase, EC 3.6.1.13
   ADPribose + Water -> AMP + 2 proton + alpha-D-Ribose 5-phosphate  (cytosol)
   Genes: SARO_RS04385

4. Adenylosuccinate Synthase, EC 6.3.4.4
   L-aspartate + GTP + IMP -> N6-(1,2-Dicarboxyethyl)-AMP + GDP + 2 proton + hydrogenphosphate  (cytosol)
   Genes: SARO_RS13620

5. AMP nucleosidase, EC 3.2.2.4
   AMP + Water -> Adenine + alpha-D-Ribose 5-phosphate  (cytosol)
   Genes: SARO_RS07085

6. 3, 5-Bisphosphate Nucleotidase, EC 3.1.3.7, 3.1.3.97
   Water + adenosine 3,5-bismonophosphate(4-) -> AMP + hydrogenphosphate  (cytosol)

7. Cytidylate Kinase (CMP), EC 2.7.4.14, 2.7.4.25
   ATP + CMP <-> ADP + CDP  (cytosol)
   Genes: SARO_RS06620

8. Nucleoside-Diphosphate Kinase (ATP:CDP), EC 2.7.4.6
   ATP + CDP <-> ADP + CTP  (cytosol)
   Genes: SARO_RS04470

9. dCTP deaminase, EC 3.5.4.13
   CTP + Water + proton -> Ammonium + UTP  (cytosol)
   Genes: SARO_RS00725

10. CTP Synthase (NH3), EC 6.3.4.2
   ATP + Ammonium + UTP -> ADP + CTP + 2 proton + hydrogenphosphate  (cytosol)
   Genes: SARO_RS10145

11. Nucleoside-Diphosphate Kinase (ATP:UDP), EC 2.7.4.6
   ATP + UDP <-> ADP + UTP  (cytosol)
   Genes: SARO_RS04470

12. Ribonucleoside-Diphosphate Reductase (CDP), EC 1.17.4.1
   CDP + Reduced thioredoxin -> dCDP + Water + Oxidized thioredoxin  (cytosol)
   Genes: SARO_RS01360 or SARO_RS01375

13. Cytidylate Kinase (dCMP), EC 2.7.4.13, 2.7.4.14, 2.7.4.25
   ATP + dCMP <-> ADP + dCDP  (cytosol)
   Genes: SARO_RS06620

14. Nucleoside-Diphosphate Kinase (ATP:dCDP), EC 2.7.4.6
   ATP + dCDP <-> ADP + dCTP  (cytosol)
   Genes: SARO_RS04470

15. dCTP deaminase, EC 3.5.4.13
   dCTP + Water + proton -> dUTP + Ammonium  (cytosol)
   Genes: SARO_RS00725

16. Nucleoside-Diphosphate Kinase (ATP:dUDP), EC 2.7.4.6
   ATP + dUDP <-> ADP + dUTP  (cytosol)
   Genes: SARO_RS04470

17. Deoxyguanylate Kinase (dGMP:ATP), EC 2.7.4.12, 2.7.4.13, 2.7.4.8
   ATP + dGMP <-> ADP + dGDP  (cytosol)
   Genes: SARO_RS05010

18. Nucleoside-Diphosphate Kinase (ATP:dGDP), EC 2.7.4.6
   ATP + dGDP <-> ADP + dGTP  (cytosol)
   Genes: SARO_RS04470

19. Nucleoside triphosphate tripolyhydrolase, EC 3.1.5.1
   dGTP + Water -> Deoxyguanosine + triphosphate(5-)  (cytosol)
   Genes: SARO_RS09250

20. adenylate kinase (Inorganic triphosphate), EC 2.7.4.3
   AMP + triphosphate(5-) <-> ADP + Diphosphate  (cytosol)
   Genes: SARO_RS06355

21. Deoxyuridine Kinase (ATP:Deoxyuridine), EC 2.7.1.145, 2.7.1.21
   ATP + Deoxyuridine -> ADP + dUMP + proton  (cytosol)
   Genes: SARO_RS12520

22. Thymidylate Synthase, EC 2.1.1.45
   dUMP + 5,10-Methylenetetrahydrofolate -> 7,8-Dihydrofolate + dTMP  (cytosol)
   Genes: SARO_RS09930

23. DTMP Kinase, EC 2.7.4.12, 2.7.4.13, 2.7.4.9
   ATP + dTMP -> ADP + dTDP  (cytosol)
   Genes: SARO_RS09730

24. Nucleoside-Diphosphate Kinase (ATP:dTDP), EC 2.7.4.6
   ATP + dTDP <-> ADP + dTTP  (cytosol)
   Genes: SARO_RS04470

25. IMP Dehydrogenase, EC 1.1.1.205
   Water + IMP + Nicotinamide adenine dinucleotide -> proton + Nicotinamide adenine dinucleotide - reduced + Xanthosine 5-phosphate  (cytosol)
   Genes: SARO_RS08770

26. GMP Synthase, EC 6.3.5.2
   ATP + L-glutamine + Water + Xanthosine 5-phosphate -> AMP + L-glutamate + GMP + 2 proton + Diphosphate  (cytosol)
   Genes: SARO_RS02740 or SARO_RS13140

27. Guanylate Kinase (GMP:ATP), EC 2.7.4.8
   ATP + GMP <-> ADP + GDP  (cytosol)
   Genes: SARO_RS05010

28. guanylate kinase (GMPdATP), EC 2.7.4.8
   dATP + GMP <-> dADP + GDP  (cytosol)
   Genes: SARO_RS05010

29. Nucleoside-Diphosphate Kinase (ATP:dADP), EC 2.7.4.6
   ATP + dADP <-> ADP + dATP  (cytosol)
   Genes: SARO_RS04470

30. ATP:AMP Phosphotransferase Ec:2.7.4.11
   ATP + dAMP(2-) <-> ADP + dADP  (cytosol)
   Genes: SARO_RS06355

31. 5-Nucleotidase (GMP), EC 3.1.3.5
   GMP + Water -> Guanosine + hydrogenphosphate  (cytosol)
   Genes: SARO_RS02790

32. Guanosine ribohydrolase, EC 3.2.2.1
   Guanosine + Water -> Guanine + D-ribose  (cytosol)
   Genes: SARO_RS12105

33. 5-Nucleotidase (XMP), EC 3.1.3.5
   Water + Xanthosine 5-phosphate -> hydrogenphosphate + xanthosine  (cytosol)
   Genes: SARO_RS02790

34. Xanthosine hydrolase, EC 3.2.2.8
   Water + xanthosine -> D-ribose + Xanthine  (cytosol)
   Genes: SARO_RS12105

35. Inosine hydrolase, EC 3.2.2.8
   Water + Inosine -> Hypoxanthine + D-ribose  (cytosol)
   Genes: SARO_RS12105

36. Nucleoside-Diphosphate Kinase (ATP:GDP), EC 2.7.4.6
   ATP + GDP <-> ADP + GTP  (cytosol)
   Genes: SARO_RS04470

37. 5-Nucleotidase (dAMP), EC 3.1.3.5, 3.1.3.89
   dAMP(2-) + Water -> 2-deoxyadenosine + hydrogenphosphate  (cytosol)
   Genes: SARO_RS02790

38. 5-Nucleotidase (AMP), EC 3.1.3.5
   AMP + Water -> Adenosine + hydrogenphosphate  (cytosol)
   Genes: SARO_RS02790

39. Adenosine Kinase, EC 2.7.1.20, 2.7.1.74
   Adenosine + ATP -> ADP + AMP + proton  (cytosol)

40. 5-Nucleotidase (dGMP), EC 3.1.3.5, 3.1.3.89
   dGMP + Water -> Deoxyguanosine + hydrogenphosphate  (cytosol)
   Genes: SARO_RS02790

41. guanosine-3,5-bis(diphosphate) 3-diphosphatase, EC 3.1.7.2
   Water + Guanosine 3,5-bis(diphosphate) -> GDP + Diphosphate  (cytosol)
   Genes: SARO_RS12755

42. Ribonucleoside-Diphosphate Reductase (ADP), EC 1.17.4.1
   ADP + Reduced thioredoxin -> dADP + Water + Oxidized thioredoxin  (cytosol)
   Genes: SARO_RS01360 or SARO_RS01375

43. Ribonucleoside-Diphosphate Reductase (GDP), EC 1.17.4.1
   GDP + Reduced thioredoxin -> dGDP + Water + Oxidized thioredoxin  (cytosol)
   Genes: SARO_RS01360 or SARO_RS01375

44. Ribonucleoside-Diphosphate Reductase (UDP), EC 1.17.4.1
   Reduced thioredoxin + UDP -> dUDP + Water + Oxidized thioredoxin  (cytosol)
   Genes: SARO_RS01360 or SARO_RS01375

45. Sulfate Adenylyltransferase, EC 2.7.7.4
   ATP + proton + sulfate -> 5-adenylyl sulfate(2-) + Diphosphate  (cytosol)
   Genes: SARO_RS16505 or SARO_RS16510

46. Adenylyl-Sulfate Kinase, EC 2.7.1.25
   5-adenylyl sulfate(2-) + ATP -> ADP + proton + Phosphoadenosine phosphosulfate  (cytosol)
   Genes: SARO_RS16510

47. Thymidine Kinase (ATP:Thymidine), EC 2.7.1.145, 2.7.1.21
   ATP + Thymidine -> ADP + dTMP + proton  (cytosol)
   Genes: SARO_RS12520

48. UMP Kinase, EC 2.7.4.14, 2.7.4.22, 2.7.4.4
   ATP + UMP <-> ADP + UDP  (cytosol)

49. ITPcytidine 5-phosphotransferase, EC 2.7.4.14
   Cytidine + ITP(3-) -> CMP + proton + IDP(3-)  (cytosol)
   Genes: SARO_RS06620

50. Nucleoside-Diphosphate Kinase (ATP:IDP), EC 2.7.4.6
   ATP + IDP(3-) <-> ADP + ITP(3-)  (cytosol)
   Genes: SARO_RS04470